Fatty acid synthesis in Bacteroides sp.
Subsystem of Bacteroides sp. 3_1_33FAA (cgj-tang/MAMBO_MCMC_run), a genome-scale metabolic model of Bacteroides sp.. It holds 79 reactions and 18 genes.
The model file names no subsystems; reactions are grouped by the subsystem or pathway that their identifiers have in BiGG, VMH, KEGG or MetaCyc, so a group may be only a fragment of its pathway.

1. 2-methylpropionyl-ACPmalonyl-[acyl-carrier-protein] C-acyltransferase (decarboxylating), EC 2.3.1.41
   2-methylpropionyl-ACP,isobutyryl-ACP + proton + Malonyl-[acyl-carrier protein] → 4-methyl-3-oxo-pentanoyl-ACP + acyl carrier protein + carbon dioxide  (cytosol)
   Genes: (0000000.0.peg.2055 [g15] and 0000000.0.peg.2963 [g16]) or (0000000.0.peg.2100 [g17] and 0000000.0.peg.2102 [g18] and 0000000.0.peg.2963 [g16])

2. 4-methyl-3-oxo-pentanoyl-ACPNADP+ oxidoreductase, EC 1.1.1.100
   4-methyl-3-oxo-pentanoyl-ACP + proton + Nicotinamide adenine dinucleotide phosphate - reduced ⇌ 4-methyl-3-hydroxy-pentanoyl-ACP + Nicotinamide adenine dinucleotide phosphate  (cytosol)
   Genes: 0000000.0.peg.1400 [g9] or 0000000.0.peg.1617 [g10] or 0000000.0.peg.2099 [g11] or 0000000.0.peg.2109 [g12] or 0000000.0.peg.2372 [g13] or 0000000.0.peg.3008 [g14]

3. 4-methyl-3-hydroxy-pentanoyl-ACP hydro-lyase, EC 4.2.1.59
   4-methyl-3-hydroxy-pentanoyl-ACP → 4-methyl-trans-pent-2-enoyl-ACP + Water  (cytosol)
   Genes: 0000000.0.peg.1200 [g7]

4. 4-methyl-trans-pent-2-enoyl-ACPNAD+ oxidoreductase (A-specific), EC 1.3.1.9
   4-methyl-trans-pent-2-enoyl-ACP + proton + Nicotinamide adenine dinucleotide - reduced → 4-methyl-pentanoyl-ACP + Nicotinamide adenine dinucleotide  (cytosol)
   Genes: 0000000.0.peg.4049 [g262]

5. 4-methyl-pentanoyl-ACPmalonyl-[acyl-carrier-protein] C-acyltransferase (decarboxylating), EC 2.3.1.41
   4-methyl-pentanoyl-ACP + proton + Malonyl-[acyl-carrier protein] → 6-methyl-3-oxo-heptanoyl-ACP + acyl carrier protein + carbon dioxide  (cytosol)
   Genes: (0000000.0.peg.2055 [g15] and 0000000.0.peg.2963 [g16]) or (0000000.0.peg.2100 [g17] and 0000000.0.peg.2102 [g18] and 0000000.0.peg.2963 [g16])

6. 6-methyl-3-oxo-heptanoyl-ACPNADP+ oxidoreductase, EC 1.1.1.100
   6-methyl-3-oxo-heptanoyl-ACP + proton + Nicotinamide adenine dinucleotide phosphate - reduced ⇌ 6-methyl-3-hydroxy-heptanoyl-ACP + Nicotinamide adenine dinucleotide phosphate  (cytosol)
   Genes: 0000000.0.peg.1400 [g9] or 0000000.0.peg.1617 [g10] or 0000000.0.peg.2099 [g11] or 0000000.0.peg.2109 [g12] or 0000000.0.peg.2372 [g13] or 0000000.0.peg.3008 [g14]

7. 6-methyl-3-hydroxy-heptanoyl-ACP hydro-lyase, EC 4.2.1.59
   6-methyl-3-hydroxy-heptanoyl-ACP → 6-methyl-trans-hept-2-enoyl-ACP + Water  (cytosol)
   Genes: 0000000.0.peg.1200 [g7]

8. 6-methyl-trans-hept-2-enoyl-ACPNAD+ oxidoreductase (A-specific), EC 1.3.1.9
   6-methyl-trans-hept-2-enoyl-ACP + proton + Nicotinamide adenine dinucleotide - reduced → 6-methyl-heptanoyl-ACP + Nicotinamide adenine dinucleotide  (cytosol)
   Genes: 0000000.0.peg.4049 [g262]

9. 6-methyl-heptanoyl-ACPmalonyl-[acyl-carrier-protein] C-acyltransferase (decarboxylating), EC 2.3.1.41
   6-methyl-heptanoyl-ACP + proton + Malonyl-[acyl-carrier protein] → 8-methyl-3-oxo-nonanoyl-ACP + acyl carrier protein + carbon dioxide  (cytosol)
   Genes: (0000000.0.peg.2055 [g15] and 0000000.0.peg.2963 [g16]) or (0000000.0.peg.2100 [g17] and 0000000.0.peg.2102 [g18] and 0000000.0.peg.2963 [g16])

10. 8-methyl-3-oxo-nonanoyl-ACPNADP+ oxidoreductase, EC 1.1.1.100
   8-methyl-3-oxo-nonanoyl-ACP + proton + Nicotinamide adenine dinucleotide phosphate - reduced ⇌ 8-methyl-3-hydroxy-nonanoyl-ACP + Nicotinamide adenine dinucleotide phosphate  (cytosol)
   Genes: 0000000.0.peg.1400 [g9] or 0000000.0.peg.1617 [g10] or 0000000.0.peg.2099 [g11] or 0000000.0.peg.2109 [g12] or 0000000.0.peg.2372 [g13] or 0000000.0.peg.3008 [g14]

11. 8-methyl-3-hydroxy-nonanoyl-ACP hydro-lyase, EC 4.2.1.59
   8-methyl-3-hydroxy-nonanoyl-ACP → 8-methyl-trans-non-2-enoyl-ACP + Water  (cytosol)
   Genes: 0000000.0.peg.1200 [g7]

12. 8-methyl-trans-non-2-enoyl-ACPNAD+ oxidoreductase (A-specific), EC 1.3.1.9
   8-methyl-trans-non-2-enoyl-ACP + proton + Nicotinamide adenine dinucleotide - reduced → 8-methyl-nonanoyl-ACP + Nicotinamide adenine dinucleotide  (cytosol)
   Genes: 0000000.0.peg.4049 [g262]

13. 8-methyl-nonanoyl-ACPmalonyl-[acyl-carrier-protein] C-acyltransferase (decarboxylating), EC 2.3.1.41
   8-methyl-nonanoyl-ACP + proton + Malonyl-[acyl-carrier protein] → 10-methyl-3-oxo-undecanoyl-ACP + acyl carrier protein + carbon dioxide  (cytosol)
   Genes: (0000000.0.peg.2055 [g15] and 0000000.0.peg.2963 [g16]) or (0000000.0.peg.2100 [g17] and 0000000.0.peg.2102 [g18] and 0000000.0.peg.2963 [g16])

14. 10-methyl-3-oxo-undecanoyl-ACPNADP+ oxidoreductase, EC 1.1.1.100
   10-methyl-3-oxo-undecanoyl-ACP + proton + Nicotinamide adenine dinucleotide phosphate - reduced ⇌ 10-methyl-3-hydroxy-undecanoyl-ACP + Nicotinamide adenine dinucleotide phosphate  (cytosol)
   Genes: 0000000.0.peg.1400 [g9] or 0000000.0.peg.1617 [g10] or 0000000.0.peg.2099 [g11] or 0000000.0.peg.2109 [g12] or 0000000.0.peg.2372 [g13] or 0000000.0.peg.3008 [g14]

15. 10-methyl-3-hydroxy-undecanoyl-ACP hydro-lyase, EC 4.2.1.59
   10-methyl-3-hydroxy-undecanoyl-ACP → 10-methyl-trans-undec-2-enoyl-ACP + Water  (cytosol)
   Genes: 0000000.0.peg.1200 [g7]

16. 10-methyl-trans-undec-2-enoyl-ACPNAD+ oxidoreductase (A-specific), EC 1.3.1.9
   10-methyl-trans-undec-2-enoyl-ACP + proton + Nicotinamide adenine dinucleotide - reduced → 10-methyl-undecanoyl-ACP + Nicotinamide adenine dinucleotide  (cytosol)
   Genes: 0000000.0.peg.4049 [g262]

17. 10-methyl-undecanoyl-ACPmalonyl-[acyl-carrier-protein] C-acyltransferase (decarboxylating), EC 2.3.1.41
   10-methyl-undecanoyl-ACP + proton + Malonyl-[acyl-carrier protein] → 12-methyl-3-oxo-tridecanoyl-ACP + acyl carrier protein + carbon dioxide  (cytosol)
   Genes: (0000000.0.peg.2055 [g15] and 0000000.0.peg.2963 [g16]) or (0000000.0.peg.2100 [g17] and 0000000.0.peg.2102 [g18] and 0000000.0.peg.2963 [g16])

18. 12-methyl-3-oxo-tridecanoyl-ACPNADP+ oxidoreductase, EC 1.1.1.100
   12-methyl-3-oxo-tridecanoyl-ACP + proton + Nicotinamide adenine dinucleotide phosphate - reduced ⇌ 12-methyl-3-hydroxy-tridecanoyl-ACP + Nicotinamide adenine dinucleotide phosphate  (cytosol)
   Genes: 0000000.0.peg.1400 [g9] or 0000000.0.peg.1617 [g10] or 0000000.0.peg.2099 [g11] or 0000000.0.peg.2109 [g12] or 0000000.0.peg.2372 [g13] or 0000000.0.peg.3008 [g14]

19. 12-methyl-3-hydroxy-tridecanoyl-ACP hydro-lyase, EC 4.2.1.59
   12-methyl-3-hydroxy-tridecanoyl-ACP → 12-methyl-trans-tridec-2-enoyl-ACP + Water  (cytosol)
   Genes: 0000000.0.peg.1200 [g7]

20. 12-methyl-trans-tridec-2-enoyl-ACPNAD+ oxidoreductase (A-specific), EC 1.3.1.9
   12-methyl-trans-tridec-2-enoyl-ACP + proton + Nicotinamide adenine dinucleotide - reduced → 12-methyl-tridecanoyl-ACP + Nicotinamide adenine dinucleotide  (cytosol)
   Genes: 0000000.0.peg.4049 [g262]

21. 12-methyl-tridecanoyl-ACPmalonyl-[acyl-carrier-protein] C-acyltransferase (decarboxylating), EC 2.3.1.41
   12-methyl-tridecanoyl-ACP + proton + Malonyl-[acyl-carrier protein] → 14-methyl-3-oxo-pentadecanoyl-ACP + acyl carrier protein + carbon dioxide  (cytosol)
   Genes: (0000000.0.peg.2055 [g15] and 0000000.0.peg.2963 [g16]) or (0000000.0.peg.2100 [g17] and 0000000.0.peg.2102 [g18] and 0000000.0.peg.2963 [g16])

22. 14-methyl-3-oxo-pentadecanoyl-ACPNADP+ oxidoreductase, EC 1.1.1.100
   14-methyl-3-oxo-pentadecanoyl-ACP + proton + Nicotinamide adenine dinucleotide phosphate - reduced ⇌ 14-methyl-3-hydroxy-pentadecanoyl-ACP + Nicotinamide adenine dinucleotide phosphate  (cytosol)
   Genes: 0000000.0.peg.1400 [g9] or 0000000.0.peg.1617 [g10] or 0000000.0.peg.2099 [g11] or 0000000.0.peg.2109 [g12] or 0000000.0.peg.2372 [g13] or 0000000.0.peg.3008 [g14]

23. 14-methyl-3-hydroxy-pentadecanoyl-ACP hydro-lyase, EC 4.2.1.59
   14-methyl-3-hydroxy-pentadecanoyl-ACP → 14-methyl-trans-pentadec-2-enoyl-ACP + Water  (cytosol)
   Genes: 0000000.0.peg.1200 [g7]

24. 14-methyl-trans-pentadec-2-enoyl-ACPNAD+ oxidoreductase (A-specific), EC 1.3.1.9
   14-methyl-trans-pentadec-2-enoyl-ACP + proton + Nicotinamide adenine dinucleotide - reduced → 14-methyl-pentadecanoyl-ACP + Nicotinamide adenine dinucleotide  (cytosol)
   Genes: 0000000.0.peg.4049 [g262]

25. 3-methylbutanoyl-ACPmalonyl-[acyl-carrier-protein] C-acyltransferase (decarboxylating), EC 2.3.1.41
   3-methylbutanoyl-ACP,isovaleryl-ACP + proton + Malonyl-[acyl-carrier protein] → 5-methyl-3-oxo-hexanoyl-ACP + acyl carrier protein + carbon dioxide  (cytosol)
   Genes: (0000000.0.peg.2055 [g15] and 0000000.0.peg.2963 [g16]) or (0000000.0.peg.2100 [g17] and 0000000.0.peg.2102 [g18] and 0000000.0.peg.2963 [g16])

26. 5-methyl-3-oxo-hexanoyl-ACPNADP+ oxidoreductase, EC 1.1.1.100
   5-methyl-3-oxo-hexanoyl-ACP + proton + Nicotinamide adenine dinucleotide phosphate - reduced ⇌ 5-methyl-3-hydroxy-hexanoyl-ACP + Nicotinamide adenine dinucleotide phosphate  (cytosol)
   Genes: 0000000.0.peg.1400 [g9] or 0000000.0.peg.1617 [g10] or 0000000.0.peg.2099 [g11] or 0000000.0.peg.2109 [g12] or 0000000.0.peg.2372 [g13] or 0000000.0.peg.3008 [g14]

27. 5-methyl-3-hydroxy-hexanoyl-ACP hydro-lyase, EC 4.2.1.59
   5-methyl-3-hydroxy-hexanoyl-ACP → 5-methyl-trans-hex-2-enoyl-ACP + Water  (cytosol)
   Genes: 0000000.0.peg.1200 [g7]

28. 5-methyl-trans-hex-2-enoyl-ACPNAD+ oxidoreductase (A-specific), EC 1.3.1.9
   5-methyl-trans-hex-2-enoyl-ACP + proton + Nicotinamide adenine dinucleotide - reduced → 5-methyl-hexanoyl-ACP + Nicotinamide adenine dinucleotide  (cytosol)
   Genes: 0000000.0.peg.4049 [g262]

29. 5-methyl-hexanoyl-ACPmalonyl-[acyl-carrier-protein] C-acyltransferase (decarboxylating), EC 2.3.1.41
   5-methyl-hexanoyl-ACP + proton + Malonyl-[acyl-carrier protein] → 7-methyl-3-oxo-octanoyl-ACP + acyl carrier protein + carbon dioxide  (cytosol)
   Genes: (0000000.0.peg.2055 [g15] and 0000000.0.peg.2963 [g16]) or (0000000.0.peg.2100 [g17] and 0000000.0.peg.2102 [g18] and 0000000.0.peg.2963 [g16])

30. 7-methyl-3-oxo-octanoyl-ACPNADP+ oxidoreductase, EC 1.1.1.100
   7-methyl-3-oxo-octanoyl-ACP + proton + Nicotinamide adenine dinucleotide phosphate - reduced ⇌ 7-methyl-3-hydroxy-octanoyl-ACP + Nicotinamide adenine dinucleotide phosphate  (cytosol)
   Genes: 0000000.0.peg.1400 [g9] or 0000000.0.peg.1617 [g10] or 0000000.0.peg.2099 [g11] or 0000000.0.peg.2109 [g12] or 0000000.0.peg.2372 [g13] or 0000000.0.peg.3008 [g14]

31. 7-methyl-3-hydroxy-octanoyl-ACP hydro-lyase, EC 4.2.1.59
   7-methyl-3-hydroxy-octanoyl-ACP → 7-methyl-trans-oct-2-enoyl-ACP + Water  (cytosol)
   Genes: 0000000.0.peg.1200 [g7]

32. 7-methyl-trans-oct-2-enoyl-ACPNAD+ oxidoreductase (A-specific), EC 1.3.1.9
   7-methyl-trans-oct-2-enoyl-ACP + proton + Nicotinamide adenine dinucleotide - reduced → 7-methyl-octanoyl-ACP + Nicotinamide adenine dinucleotide  (cytosol)
   Genes: 0000000.0.peg.4049 [g262]

33. 7-methyl-octanoyl-ACPmalonyl-[acyl-carrier-protein] C-acyltransferase (decarboxylating), EC 2.3.1.41
   7-methyl-octanoyl-ACP + proton + Malonyl-[acyl-carrier protein] → 9-methyl-3-oxo-decanoyl-ACP + acyl carrier protein + carbon dioxide  (cytosol)
   Genes: (0000000.0.peg.2055 [g15] and 0000000.0.peg.2963 [g16]) or (0000000.0.peg.2100 [g17] and 0000000.0.peg.2102 [g18] and 0000000.0.peg.2963 [g16])

34. 9-methyl-3-oxo-decanoyl-ACPNADP+ oxidoreductase, EC 1.1.1.100
   9-methyl-3-oxo-decanoyl-ACP + proton + Nicotinamide adenine dinucleotide phosphate - reduced ⇌ 9-methyl-3-hydroxy-decanoyl-ACP + Nicotinamide adenine dinucleotide phosphate  (cytosol)
   Genes: 0000000.0.peg.1400 [g9] or 0000000.0.peg.1617 [g10] or 0000000.0.peg.2099 [g11] or 0000000.0.peg.2109 [g12] or 0000000.0.peg.2372 [g13] or 0000000.0.peg.3008 [g14]

35. 9-methyl-3-hydroxy-decanoyl-ACP hydro-lyase, EC 4.2.1.59
   9-methyl-3-hydroxy-decanoyl-ACP → 9-methyl-trans-dec-2-enoyl-ACP + Water  (cytosol)
   Genes: 0000000.0.peg.1200 [g7]

36. 9-methyl-trans-dec-2-enoyl-ACPNAD+ oxidoreductase (A-specific), EC 1.3.1.9
   9-methyl-trans-dec-2-enoyl-ACP + proton + Nicotinamide adenine dinucleotide - reduced → 9-methyl-decanoyl-ACP + Nicotinamide adenine dinucleotide  (cytosol)
   Genes: 0000000.0.peg.4049 [g262]

37. 9-methyl-decanoyl-ACPmalonyl-[acyl-carrier-protein] C-acyltransferase (decarboxylating), EC 2.3.1.41
   9-methyl-decanoyl-ACP + proton + Malonyl-[acyl-carrier protein] → 11-methyl-3-oxo-dodecanoyl-ACP + acyl carrier protein + carbon dioxide  (cytosol)
   Genes: (0000000.0.peg.2055 [g15] and 0000000.0.peg.2963 [g16]) or (0000000.0.peg.2100 [g17] and 0000000.0.peg.2102 [g18] and 0000000.0.peg.2963 [g16])

38. 11-methyl-3-oxo-dodecanoyl-ACPNADP+ oxidoreductase, EC 1.1.1.100
   11-methyl-3-oxo-dodecanoyl-ACP + proton + Nicotinamide adenine dinucleotide phosphate - reduced ⇌ 11-methyl-3-hydroxy-dodecanoyl-ACP + Nicotinamide adenine dinucleotide phosphate  (cytosol)
   Genes: 0000000.0.peg.1400 [g9] or 0000000.0.peg.1617 [g10] or 0000000.0.peg.2099 [g11] or 0000000.0.peg.2109 [g12] or 0000000.0.peg.2372 [g13] or 0000000.0.peg.3008 [g14]

39. 11-methyl-3-hydroxy-dodecanoyl-ACP hydro-lyase, EC 4.2.1.59
   11-methyl-3-hydroxy-dodecanoyl-ACP → 11-methyl-trans-dodec-2-enoyl-ACP + Water  (cytosol)
   Genes: 0000000.0.peg.1200 [g7]

40. 11-methyl-trans-dodec-2-enoyl-ACPNAD+ oxidoreductase (A-specific), EC 1.3.1.9
   11-methyl-trans-dodec-2-enoyl-ACP + proton + Nicotinamide adenine dinucleotide - reduced → 11-methyl-dodecanoyl-ACP + Nicotinamide adenine dinucleotide  (cytosol)
   Genes: 0000000.0.peg.4049 [g262]

41. 11-methyl-dodecanoyl-ACPmalonyl-[acyl-carrier-protein] C-acyltransferase (decarboxylating), EC 2.3.1.41
   11-methyl-dodecanoyl-ACP + proton + Malonyl-[acyl-carrier protein] → 13-methyl-3-oxo-tetra-decanoyl-ACP + acyl carrier protein + carbon dioxide  (cytosol)
   Genes: (0000000.0.peg.2055 [g15] and 0000000.0.peg.2963 [g16]) or (0000000.0.peg.2100 [g17] and 0000000.0.peg.2102 [g18] and 0000000.0.peg.2963 [g16])

42. 13-methyl-3-oxo-tetra-decanoyl-ACPNADP+ oxidoreductase, EC 1.1.1.100
   13-methyl-3-oxo-tetra-decanoyl-ACP + proton + Nicotinamide adenine dinucleotide phosphate - reduced ⇌ 13-methyl-3-hydroxy-tetra-decanoyl-ACP + Nicotinamide adenine dinucleotide phosphate  (cytosol)
   Genes: 0000000.0.peg.1400 [g9] or 0000000.0.peg.1617 [g10] or 0000000.0.peg.2099 [g11] or 0000000.0.peg.2109 [g12] or 0000000.0.peg.2372 [g13] or 0000000.0.peg.3008 [g14]

43. 13-methyl-3-hydroxy-tetra-decanoyl-ACP hydro-lyase, EC 4.2.1.59
   13-methyl-3-hydroxy-tetra-decanoyl-ACP → 13-methyl-trans-tetra-dec-2-enoyl-ACP + Water  (cytosol)
   Genes: 0000000.0.peg.1200 [g7]

44. 13-methyl-trans-tetra-dec-2-enoyl-ACPNAD+ oxidoreductase (A-specific), EC 1.3.1.9
   13-methyl-trans-tetra-dec-2-enoyl-ACP + proton + Nicotinamide adenine dinucleotide - reduced → 13-methyl-tetra-decanoyl-ACP + Nicotinamide adenine dinucleotide  (cytosol)
   Genes: 0000000.0.peg.4049 [g262]

45. 13-methyl-tetra-decanoyl-ACPmalonyl-[acyl-carrier-protein] C-acyltransferase (decarboxylating), EC 2.3.1.41
   13-methyl-tetra-decanoyl-ACP + proton + Malonyl-[acyl-carrier protein] → 15-methyl-3-oxo-hexa-decanoyl-ACP + acyl carrier protein + carbon dioxide  (cytosol)
   Genes: (0000000.0.peg.2055 [g15] and 0000000.0.peg.2963 [g16]) or (0000000.0.peg.2100 [g17] and 0000000.0.peg.2102 [g18] and 0000000.0.peg.2963 [g16])

46. 15-methyl-3-oxo-hexa-decanoyl-ACPNADP+ oxidoreductase, EC 1.1.1.100
   15-methyl-3-oxo-hexa-decanoyl-ACP + proton + Nicotinamide adenine dinucleotide phosphate - reduced ⇌ 15-methyl-3-hydroxy-hexa-decanoyl-ACP + Nicotinamide adenine dinucleotide phosphate  (cytosol)
   Genes: 0000000.0.peg.1400 [g9] or 0000000.0.peg.1617 [g10] or 0000000.0.peg.2099 [g11] or 0000000.0.peg.2109 [g12] or 0000000.0.peg.2372 [g13] or 0000000.0.peg.3008 [g14]

47. 15-methyl-3-hydroxy-hexa-decanoyl-ACP hydro-lyase, EC 4.2.1.59
   15-methyl-3-hydroxy-hexa-decanoyl-ACP → 15-methyl-trans-hexa-dec-2-enoyl-ACP + Water  (cytosol)
   Genes: 0000000.0.peg.1200 [g7]

48. 15-methyl-trans-hexa-dec-2-enoyl-ACPNAD+ oxidoreductase (A-specific), EC 1.3.1.9
   15-methyl-trans-hexa-dec-2-enoyl-ACP + proton + Nicotinamide adenine dinucleotide - reduced → 15-methyl-hexa-decanoyl-ACP + Nicotinamide adenine dinucleotide  (cytosol)
   Genes: 0000000.0.peg.4049 [g262]

49. 4-methyl-3-oxo-hexanoyl-ACPmalonyl-[acyl-carrier-protein] C-acyltransferase (decarboxylating), EC 2.3.1.41
   2-methylbutanoyl-ACP,2-methylbutyryl-ACP + proton + Malonyl-[acyl-carrier protein] → 4-methyl-3-oxo-hexanoyl-ACP + acyl carrier protein + carbon dioxide  (cytosol)
   Genes: (0000000.0.peg.2055 [g15] and 0000000.0.peg.2963 [g16]) or (0000000.0.peg.2100 [g17] and 0000000.0.peg.2102 [g18] and 0000000.0.peg.2963 [g16])

50. 4-methyl-3-oxo-hexanoyl-ACPNADP+ oxidoreductase, EC 1.1.1.100
   4-methyl-3-oxo-hexanoyl-ACP + proton + Nicotinamide adenine dinucleotide phosphate - reduced ⇌ 4-methyl-3-hydroxy-hexanoyl-ACP + Nicotinamide adenine dinucleotide phosphate  (cytosol)
   Genes: 0000000.0.peg.1400 [g9] or 0000000.0.peg.1617 [g10] or 0000000.0.peg.2099 [g11] or 0000000.0.peg.2109 [g12] or 0000000.0.peg.2372 [g13] or 0000000.0.peg.3008 [g14]

51. 4-methyl-3-hydroxy-hexanoyl-ACP hydro-lyase, EC 4.2.1.59
   4-methyl-3-hydroxy-hexanoyl-ACP → 4-methyl-trans-hex-2-enoyl-ACP + Water  (cytosol)
   Genes: 0000000.0.peg.1200 [g7]

52. 4-methyl-trans-hex-2-enoyl-ACPNAD+ oxidoreductase (A-specific), EC 1.3.1.9
   4-methyl-trans-hex-2-enoyl-ACP + proton + Nicotinamide adenine dinucleotide - reduced → 4-methyl-hexanoyl-ACP + Nicotinamide adenine dinucleotide  (cytosol)
   Genes: 0000000.0.peg.4049 [g262]

53. 4-methyl-hexanoyl-ACPmalonyl-[acyl-carrier-protein] C-acyltransferase (decarboxylating), EC 2.3.1.41
   4-methyl-hexanoyl-ACP + proton + Malonyl-[acyl-carrier protein] → 6-methyl-3-oxo-octanoyl-ACP + acyl carrier protein + carbon dioxide  (cytosol)
   Genes: (0000000.0.peg.2055 [g15] and 0000000.0.peg.2963 [g16]) or (0000000.0.peg.2100 [g17] and 0000000.0.peg.2102 [g18] and 0000000.0.peg.2963 [g16])

54. 6-methyl-3-oxo-octanoyl-ACPNADP+ oxidoreductase, EC 1.1.1.100
   6-methyl-3-oxo-octanoyl-ACP + proton + Nicotinamide adenine dinucleotide phosphate - reduced ⇌ 6-methyl-3-hydroxy-octanoyl-ACP + Nicotinamide adenine dinucleotide phosphate  (cytosol)
   Genes: 0000000.0.peg.1400 [g9] or 0000000.0.peg.1617 [g10] or 0000000.0.peg.2099 [g11] or 0000000.0.peg.2109 [g12] or 0000000.0.peg.2372 [g13] or 0000000.0.peg.3008 [g14]

55. 6-methyl-3-hydroxy-octanoyl-ACP hydro-lyase, EC 4.2.1.59
   6-methyl-3-hydroxy-octanoyl-ACP → 6-methyl-trans-oct-2-enoyl-ACP + Water  (cytosol)
   Genes: 0000000.0.peg.1200 [g7]

56. 6-methyl-trans-oct-2-enoyl-ACPNAD+ oxidoreductase (A-specific), EC 1.3.1.9
   6-methyl-trans-oct-2-enoyl-ACP + proton + Nicotinamide adenine dinucleotide - reduced → 6-methyl-octanoyl-ACP + Nicotinamide adenine dinucleotide  (cytosol)
   Genes: 0000000.0.peg.4049 [g262]

57. 6-methyl-octanoyl-ACPmalonyl-[acyl-carrier-protein] C-acyltransferase (decarboxylating), EC 2.3.1.41
   6-methyl-octanoyl-ACP + proton + Malonyl-[acyl-carrier protein] → 8-methyl-3-oxo-decanoyl-ACP + acyl carrier protein + carbon dioxide  (cytosol)
   Genes: (0000000.0.peg.2055 [g15] and 0000000.0.peg.2963 [g16]) or (0000000.0.peg.2100 [g17] and 0000000.0.peg.2102 [g18] and 0000000.0.peg.2963 [g16])

58. 8-methyl-3-oxo-decanoyl-ACPNADP+ oxidoreductase, EC 1.1.1.100
   8-methyl-3-oxo-decanoyl-ACP + proton + Nicotinamide adenine dinucleotide phosphate - reduced ⇌ 8-methyl-3-hydroxy-decanoyl-ACP + Nicotinamide adenine dinucleotide phosphate  (cytosol)
   Genes: 0000000.0.peg.1400 [g9] or 0000000.0.peg.1617 [g10] or 0000000.0.peg.2099 [g11] or 0000000.0.peg.2109 [g12] or 0000000.0.peg.2372 [g13] or 0000000.0.peg.3008 [g14]

59. 8-methyl-3-hydroxy-decanoyl-ACP hydro-lyase, EC 4.2.1.59
   8-methyl-3-hydroxy-decanoyl-ACP → 8-methyl-trans-dec-2-enoyl-ACP + Water  (cytosol)
   Genes: 0000000.0.peg.1200 [g7]

60. 8-methyl-trans-dec-2-enoyl-ACPNAD+ oxidoreductase (A-specific), EC 1.3.1.9
   8-methyl-trans-dec-2-enoyl-ACP + proton + Nicotinamide adenine dinucleotide - reduced → 8-methyl-decanoyl-ACP + Nicotinamide adenine dinucleotide  (cytosol)
   Genes: 0000000.0.peg.4049 [g262]

61. 8-methyl-decanoyl-ACPmalonyl-[acyl-carrier-protein] C-acyltransferase (decarboxylating), EC 2.3.1.41
   8-methyl-decanoyl-ACP + proton + Malonyl-[acyl-carrier protein] → 10-methyl-3-oxo-dodecanoyl-ACP + acyl carrier protein + carbon dioxide  (cytosol)
   Genes: (0000000.0.peg.2055 [g15] and 0000000.0.peg.2963 [g16]) or (0000000.0.peg.2100 [g17] and 0000000.0.peg.2102 [g18] and 0000000.0.peg.2963 [g16])

62. 10-methyl-3-oxo-dodecanoyl-ACPNADP+ oxidoreductase, EC 1.1.1.100
   10-methyl-3-oxo-dodecanoyl-ACP + proton + Nicotinamide adenine dinucleotide phosphate - reduced ⇌ 10-methyl-3-hydroxy-dodecanoyl-ACP + Nicotinamide adenine dinucleotide phosphate  (cytosol)
   Genes: 0000000.0.peg.1400 [g9] or 0000000.0.peg.1617 [g10] or 0000000.0.peg.2099 [g11] or 0000000.0.peg.2109 [g12] or 0000000.0.peg.2372 [g13] or 0000000.0.peg.3008 [g14]

63. 10-methyl-3-hydroxy-dodecanoyl-ACP hydro-lyase, EC 4.2.1.59
   10-methyl-3-hydroxy-dodecanoyl-ACP → 10-methyl-trans-dodec-2-enoyl-ACP + Water  (cytosol)
   Genes: 0000000.0.peg.1200 [g7]

64. 10-methyl-trans-dodec-2-enoyl-ACPNAD+ oxidoreductase (A-specific), EC 1.3.1.9
   10-methyl-trans-dodec-2-enoyl-ACP + proton + Nicotinamide adenine dinucleotide - reduced → 10-methyl-dodecanoyl-ACP + Nicotinamide adenine dinucleotide  (cytosol)
   Genes: 0000000.0.peg.4049 [g262]

65. 10-methyl-dodecanoyl-ACPmalonyl-[acyl-carrier-protein] C-acyltransferase (decarboxylating), EC 2.3.1.41
   10-methyl-dodecanoyl-ACP + proton + Malonyl-[acyl-carrier protein] → 12-methyl-3-oxo-tetra-decanoyl-ACP + acyl carrier protein + carbon dioxide  (cytosol)
   Genes: (0000000.0.peg.2055 [g15] and 0000000.0.peg.2963 [g16]) or (0000000.0.peg.2100 [g17] and 0000000.0.peg.2102 [g18] and 0000000.0.peg.2963 [g16])

66. 12-methyl-3-oxo-tetra-decanoyl-ACPNADP+ oxidoreductase, EC 1.1.1.100
   12-methyl-3-oxo-tetra-decanoyl-ACP + proton + Nicotinamide adenine dinucleotide phosphate - reduced ⇌ 12-methyl-3-hydroxy-tetra-decanoyl-ACP + Nicotinamide adenine dinucleotide phosphate  (cytosol)
   Genes: 0000000.0.peg.1400 [g9] or 0000000.0.peg.1617 [g10] or 0000000.0.peg.2099 [g11] or 0000000.0.peg.2109 [g12] or 0000000.0.peg.2372 [g13] or 0000000.0.peg.3008 [g14]

67. 12-methyl-3-hydroxy-tetra-decanoyl-ACP hydro-lyase, EC 4.2.1.59
   12-methyl-3-hydroxy-tetra-decanoyl-ACP → 12-methyl-trans-tetra-dec-2-enoyl-ACP + Water  (cytosol)
   Genes: 0000000.0.peg.1200 [g7]

68. 12-methyl-trans-tetra-dec-2-enoyl-ACPNAD+ oxidoreductase (A-specific), EC 1.3.1.9
   12-methyl-trans-tetra-dec-2-enoyl-ACP + proton + Nicotinamide adenine dinucleotide - reduced → 12-methyl-tetra-decanoyl-ACP + Nicotinamide adenine dinucleotide  (cytosol)
   Genes: 0000000.0.peg.4049 [g262]

69. 12-methyl-tetra-decanoyl-ACPmalonyl-[acyl-carrier-protein] C-acyltransferase (decarboxylating), EC 2.3.1.41
   12-methyl-tetra-decanoyl-ACP + proton + Malonyl-[acyl-carrier protein] → 14-methyl-3-oxo-hexa-decanoyl-ACP + acyl carrier protein + carbon dioxide  (cytosol)
   Genes: (0000000.0.peg.2055 [g15] and 0000000.0.peg.2963 [g16]) or (0000000.0.peg.2100 [g17] and 0000000.0.peg.2102 [g18] and 0000000.0.peg.2963 [g16])

70. 14-methyl-3-oxo-hexa-decanoyl-ACPNADP+ oxidoreductase, EC 1.1.1.100
   14-methyl-3-oxo-hexa-decanoyl-ACP + proton + Nicotinamide adenine dinucleotide phosphate - reduced ⇌ 14-methyl-3-hydroxy-hexa-decanoyl-ACP + Nicotinamide adenine dinucleotide phosphate  (cytosol)
   Genes: 0000000.0.peg.1400 [g9] or 0000000.0.peg.1617 [g10] or 0000000.0.peg.2099 [g11] or 0000000.0.peg.2109 [g12] or 0000000.0.peg.2372 [g13] or 0000000.0.peg.3008 [g14]

71. 14-methyl-3-hydroxy-hexa-decanoyl-ACP hydro-lyase, EC 4.2.1.59
   14-methyl-3-hydroxy-hexa-decanoyl-ACP → 14-methyl-trans-hexa-dec-2-enoyl-ACP + Water  (cytosol)
   Genes: 0000000.0.peg.1200 [g7]

72. 14-methyl-trans-hexa-dec-2-enoyl-ACPNAD+ oxidoreductase (A-specific), EC 1.3.1.9
   14-methyl-trans-hexa-dec-2-enoyl-ACP + proton + Nicotinamide adenine dinucleotide - reduced → 14-methyl-hexa-decanoyl-ACP + Nicotinamide adenine dinucleotide  (cytosol)
   Genes: 0000000.0.peg.4049 [g262]

73. fatty-acid--CoA ligase (ANTEISO15), EC 6.2.1.3
   ATP + Coenzyme A + Fatty acid (Anteiso-C15:0) ⇌ fa4coa,Anteiso-C15:0 CoA Anteisopentadecanoyl-CoA + AMP + Diphosphate  (cytosol)
   Genes: 0000000.0.peg.14 [g273] or 0000000.0.peg.1431 [g274] or 0000000.0.peg.1618 [g275] or 0000000.0.peg.1766 [g276] or 0000000.0.peg.300 [g277] or 0000000.0.peg.4447 [g278]

74. fatty-acid--CoA ligase (ANTEISO17), EC 6.2.1.3
   ATP + Coenzyme A + Fatty acid (Anteiso-C17:0) ⇌ fa12coa,Anteiso-C17:0 CoA Anteisoheptadecanoyl-CoA + AMP + Diphosphate  (cytosol)
   Genes: 0000000.0.peg.14 [g273] or 0000000.0.peg.1431 [g274] or 0000000.0.peg.1618 [g275] or 0000000.0.peg.1766 [g276] or 0000000.0.peg.300 [g277] or 0000000.0.peg.4447 [g278]

75. fatty-acid--CoA ligase (ISO14), EC 6.2.1.3
   ATP + Coenzyme A + Fatty acid (Iso-C14:0) ⇌ AMP + fa1coa,Iso-C14:0 CoA Isotetradecanoyl-CoA + Diphosphate  (cytosol)
   Genes: 0000000.0.peg.14 [g273] or 0000000.0.peg.1431 [g274] or 0000000.0.peg.1618 [g275] or 0000000.0.peg.1766 [g276] or 0000000.0.peg.300 [g277] or 0000000.0.peg.4447 [g278]

76. fatty-acid--CoA ligase (ISO15), EC 6.2.1.3
   ATP + Coenzyme A + Fatty acid (Iso-C15:0) ⇌ AMP + fa3coa,Iso-C15:0 CoA Isopentadecanoyl-CoA + Diphosphate  (cytosol)
   Genes: 0000000.0.peg.14 [g273] or 0000000.0.peg.1431 [g274] or 0000000.0.peg.1618 [g275] or 0000000.0.peg.1766 [g276] or 0000000.0.peg.300 [g277] or 0000000.0.peg.4447 [g278]

77. fatty-acid--CoA ligase (ISO16), EC 6.2.1.3
   ATP + Coenzyme A + Fatty acid (iso-C16:0) ⇌ AMP + fa6coa,Iso-C16:0 CoA Isohexadecanoyl-CoA + Diphosphate  (cytosol)
   Genes: 0000000.0.peg.14 [g273] or 0000000.0.peg.1431 [g274] or 0000000.0.peg.1618 [g275] or 0000000.0.peg.1766 [g276] or 0000000.0.peg.300 [g277] or 0000000.0.peg.4447 [g278]

78. fatty-acid--CoA ligase (ISO17), EC 6.2.1.3
   ATP + Coenzyme A + Fatty acid (Iso-C17:0) ⇌ AMP + fa11coa, Iso-C17:0 CoA Isoheptadecanoyl-CoA + Diphosphate  (cytosol)
   Genes: 0000000.0.peg.14 [g273] or 0000000.0.peg.1431 [g274] or 0000000.0.peg.1618 [g275] or 0000000.0.peg.1766 [g276] or 0000000.0.peg.300 [g277] or 0000000.0.peg.4447 [g278]

79. 3-hydroxy-palmetoyl-ACP synthesis, EC 2.3.1.41
   2 proton + Malonyl-[acyl-carrier protein] + Myristoyl-ACP (n-C14:0ACP) + Nicotinamide adenine dinucleotide phosphate - reduced → R-3-hydroxypalmitoyl-[acyl-carrier protein] + acyl carrier protein + carbon dioxide + Nicotinamide adenine dinucleotide phosphate  (cytosol)

Genes: 0000000.0.peg.1200, 0000000.0.peg.1400, 0000000.0.peg.1617, 0000000.0.peg.2099, 0000000.0.peg.2109, 0000000.0.peg.2372, 0000000.0.peg.3008, 0000000.0.peg.2055, 0000000.0.peg.2963, 0000000.0.peg.2100, 0000000.0.peg.2102, 0000000.0.peg.4049, 0000000.0.peg.14, 0000000.0.peg.1431, 0000000.0.peg.1618, 0000000.0.peg.1766, 0000000.0.peg.300, 0000000.0.peg.4447